blankName (saracardoso/Metabolic_Models): Arachidonic acid metabolism
Organism: Homo sapiens
118 reactions and 107 genes.

reaction | equation | compartment | EC | gene rule | PMID
MAR00931 | arachidonate + H+ + NADPH + O2 -> 7-HETE + H2O + NADP+ | cytosol | 1.14.14.1 | CYP3A43 or CYP2D6 or CYP3A5 or CYP2C18 or CYP2E1 or CYP2J2 or CYP19A1 or CYP1B1 or CYP2C9 or CYP2C8 or CYP1A1 or CYP1A2 or CYP4B1 or CYP2U1 or CYP3A4 or CYP3A7 or CYP2C19 or CYP2S1 or CYP4F11 or CYP4Z1 or CYP4F12 or CYP4X1 or CYP4F8 or CYP2B6 or CYP2F1 or CYP2A13 or CYP2A7 or CYP2A6 or CYP3A7-CYP3A51P | -
MAR00932 | arachidonate + H+ + NADPH + O2 -> 8-HETE + H2O + NADP+ | cytosol | 1.14.14.1 | CYP3A43 or CYP2D6 or CYP3A5 or CYP2C18 or CYP2E1 or CYP2J2 or CYP19A1 or CYP1B1 or CYP2C9 or CYP2C8 or CYP1A1 or CYP1A2 or CYP4B1 or CYP2U1 or CYP3A4 or CYP3A7 or CYP2C19 or CYP2S1 or CYP4F11 or CYP4Z1 or CYP4F12 or CYP4X1 or CYP4F8 or CYP2B6 or CYP2F1 or CYP2A13 or CYP2A7 or CYP2A6 or CYP3A7-CYP3A51P | -
MAR00933 | arachidonate + H+ + NADPH + O2 -> 9-HETE + H2O + NADP+ | cytosol | 1.14.14.1 | CYP3A43 or CYP2D6 or CYP3A5 or CYP2C18 or CYP2E1 or CYP2J2 or CYP19A1 or CYP1B1 or CYP2C9 or CYP2C8 or CYP1A1 or CYP1A2 or CYP4B1 or CYP2U1 or CYP3A4 or CYP3A7 or CYP2C19 or CYP2S1 or CYP4F11 or CYP4Z1 or CYP4F12 or CYP4X1 or CYP4F8 or CYP2B6 or CYP2F1 or CYP2A13 or CYP2A7 or CYP2A6 or CYP3A7-CYP3A51P | -
MAR00934 | arachidonate + H+ + NADPH + O2 -> 10-HETE + H2O + NADP+ | cytosol | 1.14.14.1 | CYP3A43 or CYP2D6 or CYP3A5 or CYP2C18 or CYP2E1 or CYP2J2 or CYP19A1 or CYP1B1 or CYP2C9 or CYP2C8 or CYP1A1 or CYP1A2 or CYP4B1 or CYP2U1 or CYP3A4 or CYP3A7 or CYP2C19 or CYP2S1 or CYP4F11 or CYP4Z1 or CYP4F12 or CYP4X1 or CYP4F8 or CYP2B6 or CYP2F1 or CYP2A13 or CYP2A7 or CYP2A6 or CYP3A7-CYP3A51P | -
MAR00935 | arachidonate + H+ + NADPH + O2 -> 11-HETE + H2O + NADP+ | cytosol | 1.14.14.1 | CYP3A43 or CYP2D6 or CYP3A5 or CYP2C18 or CYP2E1 or CYP2J2 or CYP19A1 or CYP1B1 or CYP2C9 or CYP2C8 or CYP1A1 or CYP1A2 or CYP4B1 or CYP2U1 or CYP3A4 or CYP3A7 or CYP2C19 or CYP2S1 or CYP4F11 or CYP4Z1 or CYP4F12 or CYP4X1 or CYP4F8 or CYP2B6 or CYP2F1 or CYP2A13 or CYP2A7 or CYP2A6 or CYP3A7-CYP3A51P | -
MAR00936 | arachidonate + H+ + NADPH + O2 -> 13-HETE + H2O + NADP+ | cytosol | 1.14.14.1 | CYP3A43 or CYP2D6 or CYP3A5 or CYP2C18 or CYP2E1 or CYP2J2 or CYP19A1 or CYP1B1 or CYP2C9 or CYP2C8 or CYP1A1 or CYP1A2 or CYP4B1 or CYP2U1 or CYP3A4 or CYP3A7 or CYP2C19 or CYP2S1 or CYP4F11 or CYP4Z1 or CYP4F12 or CYP4X1 or CYP4F8 or CYP2B6 or CYP2F1 or CYP2A13 or CYP2A7 or CYP2A6 or CYP3A7-CYP3A51P | -
MAR00937 | arachidonate + H+ + NADPH + O2 -> 16(R)-HETE + H2O + NADP+ | cytosol | 1.14.14.1 | CYP3A43 or CYP2D6 or CYP3A5 or CYP2C18 or CYP2E1 or CYP2J2 or CYP19A1 or CYP1B1 or CYP2C9 or CYP2C8 or CYP1A1 or CYP1A2 or CYP4B1 or CYP2U1 or CYP3A4 or CYP3A7 or CYP2C19 or CYP2S1 or CYP4F11 or CYP4Z1 or CYP4F12 or CYP4X1 or CYP4F8 or CYP2B6 or CYP2F1 or CYP2A13 or CYP2A7 or CYP2A6 | -
MAR00938 | arachidonate + H+ + NADPH + O2 -> 17-HETE + H2O + NADP+ | cytosol | 1.14.14.1 | CYP3A43 or CYP2D6 or CYP3A5 or CYP2C18 or CYP2E1 or CYP2J2 or CYP19A1 or CYP1B1 or CYP2C9 or CYP2C8 or CYP1A1 or CYP1A2 or CYP4B1 or CYP2U1 or CYP3A4 or CYP3A7 or CYP2C19 or CYP2S1 or CYP4F11 or CYP4Z1 or CYP4F12 or CYP4X1 or CYP4F8 or CYP2B6 or CYP2F1 or CYP2A13 or CYP2A7 or CYP2A6 or CYP3A7-CYP3A51P | -
MAR00939 | arachidonate + H+ + NADPH + O2 -> 18-HETE + H2O + NADP+ | cytosol | 1.14.14.1 | CYP3A43 or CYP2D6 or CYP3A5 or CYP2C18 or CYP2E1 or CYP2J2 or CYP19A1 or CYP1B1 or CYP2C9 or CYP2C8 or CYP1A1 or CYP1A2 or CYP4B1 or CYP2U1 or CYP3A4 or CYP3A7 or CYP2C19 or CYP2S1 or CYP4F11 or CYP4Z1 or CYP4F12 or CYP4X1 or CYP4F8 or CYP2B6 or CYP2F1 or CYP2A13 or CYP2A7 or CYP2A6 or CYP3A7-CYP3A51P | -
MAR00940 | arachidonate + H+ + NADPH + O2 -> 19(S)-HETE + H2O + NADP+ | cytosol | 1.14.14.1 | CYP3A43 or CYP2D6 or CYP3A5 or CYP2C18 or CYP2E1 or CYP2J2 or CYP19A1 or CYP1B1 or CYP2C9 or CYP2C8 or CYP1A1 or CYP1A2 or CYP4B1 or CYP2U1 or CYP3A4 or CYP3A7 or CYP2C19 or CYP2S1 or CYP4F11 or CYP4Z1 or CYP4F12 or CYP4X1 or CYP4F8 or CYP2B6 or CYP2F1 or CYP2A13 or CYP2A7 or CYP2A6 | -
MAR00941 | arachidonate + H+ + NADPH + O2 -> 20-hydroxy-arachidonate + H2O + NADP+ | cytosol | 1.14.15.3 | CYP4A22 or CYP4A11 | - Closed in the default model.
MAR00942 | arachidonate + H+ + NADPH + O2 -> 5,6-EET + H2O + NADP+ | cytosol | 1.14.14.1 | CYP3A43 or CYP2D6 or CYP3A5 or CYP2C18 or CYP2E1 or CYP2J2 or CYP19A1 or CYP1B1 or CYP2C9 or CYP2C8 or CYP1A1 or CYP1A2 or CYP4B1 or CYP2U1 or CYP3A4 or CYP3A7 or CYP2C19 or CYP2S1 or CYP4F11 or CYP4Z1 or CYP4F12 or CYP4X1 or CYP4F8 or CYP2B6 or CYP2F1 or CYP2A13 or CYP2A7 or CYP2A6 | - Closed in the default model.
MAR00945 | 5,6-EET + H2O -> 5,6-DHET | cytosol | 3.3.2.9, 3.3.2.10 | EPHX2 or EPHX1 | -
MAR00943 | arachidonate + FADH2 + O2 -> 5,6-EET + FAD + H2O | cytosol | 1.14.14.1 | CYP3A43 or CYP2D6 or CYP3A5 or CYP2C18 or CYP2E1 or CYP2J2 or CYP19A1 or CYP1B1 or CYP2C9 or CYP2C8 or CYP1A1 or CYP1A2 or CYP4B1 or CYP2U1 or CYP3A4 or CYP3A7 or CYP2C19 or CYP2S1 or CYP4F11 or CYP4Z1 or CYP4F12 or CYP4X1 or CYP4F8 or CYP2B6 or CYP2F1 or CYP2A13 or CYP2A7 or CYP2A6 or CYP3A7-CYP3A51P | 8651708 Closed in the default model.
MAR00944 | arachidonate + FADH2 + O2 -> 5,6-EET + FAD + H2O | endoplasmic reticulum | 1.14.14.1 | CYP3A43 or CYP2D6 or CYP3A5 or CYP2C18 or CYP2E1 or CYP2J2 or CYP19A1 or CYP1B1 or CYP2C9 or CYP2C8 or CYP1A1 or CYP1A2 or CYP4B1 or CYP2U1 or CYP3A4 or CYP3A7 or CYP2C19 or CYP2S1 or CYP4F11 or CYP4Z1 or CYP4F12 or CYP4X1 or CYP4F8 or CYP2B6 or CYP2F1 or CYP2A13 or CYP2A7 or CYP2A6 or CYP3A7-CYP3A51P | 8651708
MAR00946 | arachidonate + H+ + NADPH + O2 -> 8,9-EET + H2O + NADP+ | cytosol | 1.14.14.1 | CYP3A43 or CYP2D6 or CYP3A5 or CYP2C18 or CYP2E1 or CYP2J2 or CYP19A1 or CYP1B1 or CYP2C9 or CYP2C8 or CYP1A1 or CYP1A2 or CYP4B1 or CYP2U1 or CYP3A4 or CYP3A7 or CYP2C19 or CYP2S1 or CYP4F11 or CYP4Z1 or CYP4F12 or CYP4X1 or CYP4F8 or CYP2B6 or CYP2F1 or CYP2A13 or CYP2A7 or CYP2A6 | - Closed in the default model.
MAR00949 | 8,9-EET + H2O -> 8,9-DHET | cytosol | 3.3.2.9, 3.3.2.10 | EPHX2 or EPHX1 | -
MAR00947 | arachidonate + FADH2 + O2 -> 8,9-EET + FAD + H2O | cytosol | 1.14.14.1 | CYP3A43 or CYP2D6 or CYP3A5 or CYP2C18 or CYP2E1 or CYP2J2 or CYP19A1 or CYP1B1 or CYP2C9 or CYP2C8 or CYP1A1 or CYP1A2 or CYP4B1 or CYP2U1 or CYP3A4 or CYP3A7 or CYP2C19 or CYP2S1 or CYP4F11 or CYP4Z1 or CYP4F12 or CYP4X1 or CYP4F8 or CYP2B6 or CYP2F1 or CYP2A13 or CYP2A7 or CYP2A6 or CYP3A7-CYP3A51P | 8651708 Closed in the default model.
MAR00948 | arachidonate + FADH2 + O2 -> 8,9-EET + FAD + H2O | endoplasmic reticulum | 1.14.14.1 | CYP3A43 or CYP2D6 or CYP3A5 or CYP2C18 or CYP2E1 or CYP2J2 or CYP19A1 or CYP1B1 or CYP2C9 or CYP2C8 or CYP1A1 or CYP1A2 or CYP4B1 or CYP2U1 or CYP3A4 or CYP3A7 or CYP2C19 or CYP2S1 or CYP4F11 or CYP4Z1 or CYP4F12 or CYP4X1 or CYP4F8 or CYP2B6 or CYP2F1 or CYP2A13 or CYP2A7 or CYP2A6 or CYP3A7-CYP3A51P | 8651708
MAR00950 | arachidonate + H+ + NADPH + O2 -> 11,12-EET + H2O + NADP+ | cytosol | 1.14.14.1 | CYP3A43 or CYP2D6 or CYP3A5 or CYP2C18 or CYP2E1 or CYP2J2 or CYP19A1 or CYP1B1 or CYP2C9 or CYP2C8 or CYP1A1 or CYP1A2 or CYP4B1 or CYP2U1 or CYP3A4 or CYP3A7 or CYP2C19 or CYP2S1 or CYP4F11 or CYP4Z1 or CYP4F12 or CYP4X1 or CYP4F8 or CYP2B6 or CYP2F1 or CYP2A13 or CYP2A7 or CYP2A6 | - Closed in the default model.
MAR00953 | 11,12-EET + H2O -> 11,12-DHET | cytosol | 3.3.2.9, 3.3.2.10 | EPHX2 or EPHX1 | -
MAR01065 | 11,12-EET + ATP + CoA + 2 H2O + NAD+ + O2 -> 9,10-epoxy-(6Z,12Z)-octadecadienoic acid + acetyl-CoA + AMP + H2O2 + NADH + PPi | cytosol | 1.1.1.35, 1.3.3.6, 2.3.1.154, 2.3.1.16, 3.1.2.2, 4.2.1.17, 5.1.99.4, 6.2.1.- | ACAA1 or HSD17B10 or HADHA or ACOX3 or ACOT7 or ACOT8 or ACOT2 or ECHS1 or SLC27A1 or HSD17B4 or BAAT or HADHB or HADH or SLC27A2 or SLC27A3 or AASDH or ACOX1 or ACSF2 or SLC27A4 or ACAA2 or ACSF3 or ACOT4 or ACOT1 or AMACR | -
MAR01066 | 9,10-epoxy-(6Z,12Z)-octadecadienoic acid + ATP + CoA + 2 H2O + NAD+ + O2 -> 7,8-epoxy-(4Z,10Z)-hexadecadienoic acid + acetyl-CoA + AMP + 2 H+ + H2O2 + NADH + PPi | cytosol | 1.1.1.35, 1.3.3.6, 2.3.1.154, 2.3.1.16, 3.1.2.2, 4.2.1.17, 5.1.99.4, 6.2.1.- | ACAA1 or HSD17B10 or HADHA or ACOX3 or ACOT7 or ACOT8 or ACOT2 or ECHS1 or SLC27A1 or HSD17B4 or BAAT or HADHB or HADH or SLC27A2 or SLC27A3 or AASDH or ACOX1 or ACSF2 or SLC27A4 or ACAA2 or ACSF3 or ACOT4 or ACOT1 or AMACR | -
MAR01067 | 7,8-epoxy-(4Z,10Z)-hexadecadienoic acid + ATP + CoA + 2 H2O + NAD+ + O2 -> 5,6-epoxy-(8Z)-tetradecenoic acid + acetyl-CoA + AMP + H2O2 + NADH + PPi | cytosol | 1.1.1.35, 1.3.3.6, 2.3.1.154, 2.3.1.16, 3.1.2.2, 4.2.1.17, 5.1.99.4, 6.2.1.- | ACAA1 or HSD17B10 or HADHA or ACOX3 or ACOT7 or ACOT8 or ACOT2 or ECHS1 or SLC27A1 or HSD17B4 or BAAT or HADHB or HADH or SLC27A2 or SLC27A3 or AASDH or ACOX1 or ACSF2 or SLC27A4 or ACAA2 or ACSF3 or ACOT4 or ACOT1 or AMACR | -
MAR00951 | arachidonate + FADH2 + O2 -> 11,12-EET + FAD + H2O | cytosol | 1.14.14.1 | CYP3A43 or CYP2D6 or CYP3A5 or CYP2C18 or CYP2E1 or CYP2J2 or CYP19A1 or CYP1B1 or CYP2C9 or CYP2C8 or CYP1A1 or CYP1A2 or CYP4B1 or CYP2U1 or CYP3A4 or CYP3A7 or CYP2C19 or CYP2S1 or CYP4F11 or CYP4Z1 or CYP4F12 or CYP4X1 or CYP4F8 or CYP2B6 or CYP2F1 or CYP2A13 or CYP2A7 or CYP2A6 or CYP3A7-CYP3A51P | 8651708 Closed in the default model.
MAR00954 | arachidonate + H+ + NADPH + O2 -> 14,15-EET + H2O + NADP+ | cytosol | 1.14.14.1 | CYP3A43 or CYP2D6 or CYP3A5 or CYP2C18 or CYP2E1 or CYP2J2 or CYP19A1 or CYP1B1 or CYP2C9 or CYP2C8 or CYP1A1 or CYP1A2 or CYP4B1 or CYP2U1 or CYP3A4 or CYP3A7 or CYP2C19 or CYP2S1 or CYP4F11 or CYP4Z1 or CYP4F12 or CYP4X1 or CYP4F8 or CYP2B6 or CYP2F1 or CYP2A13 or CYP2A7 or CYP2A6 | - Closed in the default model.
MAR00957 | 14,15-EET + H2O -> 14,15-DHET | cytosol | 3.3.2.9, 3.3.2.10 | EPHX2 or EPHX1 | -
MAR01068 | 14,15-EET + ATP + CoA + 2 H2O + NAD+ + O2 -> 12,13-epoxy-(6Z,9Z)-octadecadienoic acid + acetyl-CoA + AMP + H2O2 + NADH + PPi | cytosol | 1.1.1.35, 1.3.3.6, 2.3.1.154, 2.3.1.16, 3.1.2.2, 4.2.1.17, 5.1.99.4, 6.2.1.- | ACAA1 or HSD17B10 or HADHA or ACOX3 or ACOT7 or ACOT8 or ACOT2 or ECHS1 or SLC27A1 or HSD17B4 or BAAT or HADHB or HADH or SLC27A2 or SLC27A3 or AASDH or ACOX1 or ACSF2 or SLC27A4 or ACAA2 or ACSF3 or ACOT4 or ACOT1 or AMACR | -
MAR01069 | 12,13-epoxy-(6Z,9Z)-octadecadienoic acid + ATP + CoA + 2 H2O + NAD+ + O2 -> 10,11-epoxy-(4Z,7Z)-hexadecadienoic acid + acetyl-CoA + AMP + 2 H+ + H2O2 + NADH + PPi | cytosol | 1.1.1.35, 1.3.3.6, 2.3.1.154, 2.3.1.16, 3.1.2.2, 4.2.1.17, 5.1.99.4, 6.2.1.- | ACAA1 or HSD17B10 or HADHA or ACOX3 or ACOT7 or ACOT8 or ACOT2 or ECHS1 or SLC27A1 or HSD17B4 or BAAT or HADHB or HADH or SLC27A2 or SLC27A3 or AASDH or ACOX1 or ACSF2 or SLC27A4 or ACAA2 or ACSF3 or ACOT4 or ACOT1 or AMACR | -
MAR01070 | 10,11-epoxy-(4Z,7Z)-hexadecadienoic acid + ATP + CoA + H+ + 2 H2O + NAD+ + O2 -> 8,9-epoxy-(5Z)-tetradecenoic acid + acetyl-CoA + AMP + H2O2 + NADH + PPi | cytosol | 1.1.1.35, 1.3.3.6, 2.3.1.154, 2.3.1.16, 3.1.2.2, 4.2.1.17, 5.1.99.4, 6.2.1.- | ACAA1 or HSD17B10 or HADHA or ACOX3 or ACOT7 or ACOT8 or ACOT2 or ECHS1 or SLC27A1 or HSD17B4 or BAAT or HADHB or HADH or SLC27A2 or SLC27A3 or AASDH or ACOX1 or ACSF2 or SLC27A4 or ACAA2 or ACSF3 or ACOT4 or ACOT1 or AMACR | -
MAR00955 | arachidonate + FADH2 + O2 -> 14,15-EET + FAD + H2O | cytosol | 1.14.14.1 | CYP3A43 or CYP2D6 or CYP3A5 or CYP2C18 or CYP2E1 or CYP2J2 or CYP19A1 or CYP1B1 or CYP2C9 or CYP2C8 or CYP1A1 or CYP1A2 or CYP4B1 or CYP2U1 or CYP3A4 or CYP3A7 or CYP2C19 or CYP2S1 or CYP4F11 or CYP4Z1 or CYP4F12 or CYP4X1 or CYP4F8 or CYP2B6 or CYP2F1 or CYP2A13 or CYP2A7 or CYP2A6 or CYP3A7-CYP3A51P | 8651708 Closed in the default model.
MAR00956 | arachidonate + FADH2 + O2 -> 14,15-EET + FAD + H2O | endoplasmic reticulum | 1.14.14.1 | CYP3A43 or CYP2D6 or CYP3A5 or CYP2C18 or CYP2E1 or CYP2J2 or CYP19A1 or CYP1B1 or CYP2C9 or CYP2C8 or CYP1A1 or CYP1A2 or CYP4B1 or CYP2U1 or CYP3A4 or CYP3A7 or CYP2C19 or CYP2S1 or CYP4F11 or CYP4Z1 or CYP4F12 or CYP4X1 or CYP4F8 or CYP2B6 or CYP2F1 or CYP2A13 or CYP2A7 or CYP2A6 or CYP3A7-CYP3A51P | 8651708
MAR00958 | arachidonate + O2 -> 5(S)-HPETE | cytosol | 1.13.11.34 | ALOX5 | 3118366, 3164719, 3006030 Closed in the default model.
MAR00959 | 5(S)-HPETE -> H2O + leukotriene A4 | cytosol | 1.13.11.34 | ALOX5 | 3164719, 3118366, 3006030 Closed in the default model.
MAR00960 | 5(S)-HPETE + 2 GSH -> 5(S)-HETE + GSSG + H2O | cytosol | 1.11.1.9 | GPX7 or PRDX6 or GPX8 or GPX4 or GPX2 or GPX6 or GPX3 or GPX5 or GPX1 | - Closed in the default model.
MAR00961 | 5(S)-HETE + 2 H+ + O2 -> H2O + leukotriene B4 | cytosol | 1.13.11.31 | ALOX12 | 1326548, 7929234 Closed in the default model.
MAR03886: Carbonyl Reductase (NADPH) | leukotriene B4 + NADP+ <-> 5-oxo-12-HETE + H+ + NADPH | cytosol | 1.1.1.184 | CBR1 or CBR3 | 1326548, 7929234
MAR00979 | 5-oxo-12-HETE <-> 5-oxo-6-trans-LTB4 | cytosol | - | - | 1326548, 7929234
MAR03909: Leukotriene-B4 20-Monooxygenase | H+ + leukotriene B4 + NADPH + O2 -> 5,12,20-TriHETE + H2O + NADP+ | cytosol | 1.14.13.30 | - | 10224163, 2377602, 9837935
MAR00969 | 5(S)-HETE + H+ + NADPH + O2 -> 20-hydroxy-5S-HETE + H2O + NADP+ | cytosol | 1.14.13.30 | CYP4F11 or CYP4F22 or CYP4F2 or CYP4F8 or CYP4F3 | 7929234, 1326548
MAR00971 | 5(S)-HETE + 2 H+ + O2 -> 5,15-DiHETE + H2O | cytosol | 1.13.11.34 | ALOX5 | 1326548, 7929234
MAR00973 | 5(S)-HETE + NADP+ -> 5-oxo-ETE + H+ + NADPH | cytosol | 1.1.1.184 | DHRS4 or CBR1 or CBR3 | 1326548, 7929234 Closed in the default model.
MAR00976 | 5-oxo-ETE + 2 H+ + O2 -> 5-oxo-12-HETE + H2O | cytosol | 1.13.11.31 | ALOX12 | 7929234, 1326548 Closed in the default model.
MAR03932: Arachidonate 12-Lipoxygenase | 2 5-oxo-ETE + O2 -> 2 5-oxo-12-HETE | cytosol | 1.13.11.31 | ALOX12 | 1326548, 7929234 Closed in the default model.
MAR00963 | 5(S)-HPETE + 2 GSH -> 5(S)-HETE + GSSG + H2O | mitochondria | 1.11.1.9 | GPX7 or PRDX6 or GPX8 or GPX4 or GPX2 or GPX6 or GPX3 or GPX5 or GPX1 | -
MAR00964 | 5(S)-HETE + 2 H+ + O2 -> H2O + leukotriene B4 | mitochondria | 1.13.11.31 | ALOX12 | 1326548, 7929234
MAR03887: Carbonyl Reductase (NADPH) | leukotriene B4 + NADP+ -> H+ + NADPH + 5-oxo-12-HETE | mitochondria | 1.1.1.184 | DHRS4 | 1326548, 7929234 Closed in the default model.
MAR03894: Carbonyl Reductase (NADPH) | 5(S)-HETE + NADP+ -> H+ + NADPH + 5-oxo-ETE | mitochondria | 1.1.1.184 | DHRS4 | 1326548, 7929234 Closed in the default model.
MAR03934: Arachidonate 12-Lipoxygenase | O2 + 2 5-oxo-ETE -> 2 5-oxo-12-HETE | mitochondria | 1.13.11.31 | - | 1326548, 7929234 Closed in the default model.
MAR00967 | 5(S)-HETE + 2 H+ + O2 -> H2O + leukotriene B4 | endoplasmic reticulum | 1.13.11.31 | ALOX12 | 1326548, 7929234 Closed in the default model.
MAR00980 | 5,12-DiHETE + NADP+ -> 5-oxo-12-HETE + H+ + NADPH | cytosol | 1.1.1.184 | DHRS4 or CBR1 or CBR3 | 7929234, 1326548 Closed in the default model.
MAR00981 | 5,12-DiHETE + H+ + NADPH + O2 -> 5,12,20-TriHETE + H2O + NADP+ | cytosol | 1.14.13.30 | CYP4F11 or CYP4F22 or CYP4F2 or CYP4F8 or CYP4F3 | 9837935, 2377602, 10224163 Closed in the default model.
MAR00983 | arachidonate + O2 -> 15(S)-HPETE | cytosol | 1.13.11.33 | ALOX15 or ALOX15B | - Closed in the default model.
MAR00991 | 15(S)-HPETE <-> 15H-11,12-EETA | cytosol | 1.14.14.1 | CYP3A43 or CYP2D6 or CYP3A5 or CYP2C18 or CYP2E1 or CYP2J2 or CYP19A1 or CYP1B1 or CYP2C9 or CYP2C8 or CYP1A1 or CYP1A2 or CYP4B1 or CYP2U1 or CYP3A4 or CYP3A7 or CYP2C19 or CYP2S1 or CYP4F11 or CYP4Z1 or CYP4F12 or CYP4X1 or CYP4F8 or CYP2B6 or CYP2F1 or CYP2A13 or CYP2A7 or CYP2A6 | -
MAR00992 | 11,12,15-THETA <-> 15H-11,12-EETA + H2O | cytosol | 1.14.14.1 | CYP3A43 or CYP2D6 or CYP3A5 or CYP2C18 or CYP2E1 or CYP2J2 or CYP19A1 or CYP1B1 or CYP2C9 or CYP2C8 or CYP1A1 or CYP1A2 or CYP4B1 or CYP2U1 or CYP3A4 or CYP3A7 or CYP2C19 or CYP2S1 or CYP4F11 or CYP4Z1 or CYP4F12 or CYP4X1 or CYP4F8 or CYP2B6 or CYP2F1 or CYP2A13 or CYP2A7 or CYP2A6 | -
MAR00993 | 11h-14,15-EETA <-> 15(S)-HPETE | cytosol | 1.14.14.1 | CYP3A43 or CYP2D6 or CYP3A5 or CYP2C18 or CYP2E1 or CYP2J2 or CYP19A1 or CYP1B1 or CYP2C9 or CYP2C8 or CYP1A1 or CYP1A2 or CYP4B1 or CYP2U1 or CYP3A4 or CYP3A7 or CYP2C19 or CYP2S1 or CYP4F11 or CYP4Z1 or CYP4F12 or CYP4X1 or CYP4F8 or CYP2B6 or CYP2F1 or CYP2A13 or CYP2A7 or CYP2A6 | -
MAR01010 | 14,15-DiHETE <-> 15(S)-HPETE | cytosol | 1.13.11.31 | ALOX12 | 10224163
MAR01015 | 15(S)-HPETE + O2 -> 5,6-epoxytetraene + H2O2 | cytosol | 1.13.11.34 | ALOX5 | 9870464, 11323741 Closed in the default model.
MAR01020 | 5,6-epoxytetraene + H2O -> lipoxin B4 | cytosol | 3.3.2.9, 3.3.2.10 | EPHX2 or EPHX1 | 11323741, 9870464 Closed in the default model.
MAR01025 | 5,6-epoxytetraene + H2O -> lipoxin A4 | cytosol | 3.3.2.9, 3.3.2.10 | EPHX2 or EPHX1 | 9870464, 11323741 Closed in the default model.
MAR00985 | arachidonate + O2 -> 15(S)-HPETE | nucleus | 1.13.11.33 | ALOX15 or ALOX15B | -
MAR01011 | 14,15-DiHETE <-> 15(S)-HPETE | nucleus | 1.13.11.31 | ALOX12 | 10224163
MAR01016 | 15(S)-HPETE + O2 -> 5,6-epoxytetraene + H2O2 | nucleus | 1.13.11.34 | ALOX5 | 9870464, 11323741 Closed in the default model.
MAR01021 | 5,6-epoxytetraene + H2O <-> lipoxin B4 | nucleus | 3.3.2.9, 3.3.2.10 | EPHX2 or EPHX1 | 11323741, 9870464
MAR01026 | 5,6-epoxytetraene + H2O <-> lipoxin A4 | nucleus | 3.3.2.9, 3.3.2.10 | EPHX2 or EPHX1 | 9870464, 11323741
MAR00986 | arachidonate + O2 -> 15(S)-HPETE | endoplasmic reticulum | 1.13.11.33 | ALOX15 or ALOX15B | -
MAR01017 | 15(S)-HPETE + O2 -> 5,6-epoxytetraene + H2O2 | endoplasmic reticulum | 1.13.11.34 | ALOX5 | 9870464, 11323741
MAR01022 | 5,6-epoxytetraene + H2O <-> lipoxin B4 | endoplasmic reticulum | 3.3.2.9, 3.3.2.10 | EPHX2 or EPHX1 | 11323741, 9870464
MAR01027 | 5,6-epoxytetraene + H2O <-> lipoxin A4 | endoplasmic reticulum | 3.3.2.9, 3.3.2.10 | EPHX2 or EPHX1 | 9870464, 11323741
MAR00994 | 11,14,15-THETA <-> 11h-14,15-EETA + H2O | cytosol | 1.14.14.1 | CYP3A43 or CYP2D6 or CYP3A5 or CYP2C18 or CYP2E1 or CYP2J2 or CYP19A1 or CYP1B1 or CYP2C9 or CYP2C8 or CYP1A1 or CYP1A2 or CYP4B1 or CYP2U1 or CYP3A4 or CYP3A7 or CYP2C19 or CYP2S1 or CYP4F11 or CYP4Z1 or CYP4F12 or CYP4X1 or CYP4F8 or CYP2B6 or CYP2F1 or CYP2A13 or CYP2A7 or CYP2A6 | -
MAR00995 | arachidonate + H+ + NADPH + O2 -> 15(R)-HETE + H2O + NADP+ | cytosol | 1.14.99.1 | PTGS2 or PTGS1 | -
MAR00998 | 15(R)-HETE + O2 -> (5S,6S)-epoxy-(15R)-hydroxy-ETE + H2O | cytosol | 1.13.11.34 | ALOX5 | 11323741, 11323741, 9870464
MAR01002 | (5S,6S)-epoxy-(15R)-hydroxy-ETE + H2O <-> 15-epi-lipoxin A4 | cytosol | 3.3.2.9, 3.3.2.10 | EPHX2 or EPHX1 | 11323741, 9870464, 11323741
MAR01006 | (5S,6S)-epoxy-(15R)-hydroxy-ETE + H2O <-> 15-epi-lipoxin B4 | cytosol | 3.3.2.9, 3.3.2.10 | EPHX2 or EPHX1 | 11323741, 11323741, 9870464
MAR00997 | arachidonate + H+ + NADPH + O2 -> 15(R)-HETE + H2O + NADP+ | endoplasmic reticulum | 1.14.99.1 | PTGS2 or PTGS1 | -
MAR01000 | 15(R)-HETE + O2 -> (5S,6S)-epoxy-(15R)-hydroxy-ETE + H2O | endoplasmic reticulum | 1.13.11.34 | ALOX5 | 11323741, 11323741, 9870464
MAR01004 | (5S,6S)-epoxy-(15R)-hydroxy-ETE + H2O <-> 15-epi-lipoxin A4 | endoplasmic reticulum | 3.3.2.9, 3.3.2.10 | EPHX2 or EPHX1 | 11323741, 9870464, 11323741
MAR01008 | (5S,6S)-epoxy-(15R)-hydroxy-ETE + H2O <-> 15-epi-lipoxin B4 | endoplasmic reticulum | 3.3.2.9, 3.3.2.10 | EPHX2 or EPHX1 | 11323741, 11323741, 9870464
MAR01013 | 14,15-DiHETE + 2 H+ + O2 -> H2O + lipoxin B4 | cytosol | 1.13.11.34 | ALOX5 | 9870464, 11323741 Closed in the default model.
MAR01014 | 14,15-DiHETE + 2 H+ + O2 -> H2O + lipoxin B4 | nucleus | 1.13.11.34 | ALOX5 | 9870464, 11323741
MAR01029 | arachidonate + O2 -> 12(S)-HPETE | cytosol | 1.13.11.31 | ALOX12 | - Closed in the default model.
MAR01037 | 12(S)-HPETE + 2 GSH -> 12(S)-HETE + GSSG + H2O | cytosol | 1.13.11.31 | ALOX12 | -
MAR01040 | 12(S)-HETE + NADP+ -> 12-oxoETE + H+ + NADPH | cytosol | - | - | -
MAR01071 | 12(S)-HETE + H+ + NADPH + O2 -> 12,20-diHETE + H2O + NADP+ | cytosol | 1.14.13.30 | CYP4F11 or CYP4F22 or CYP4F2 or CYP4F8 or CYP4F3 | 3040745
MAR01073 | 12(S)-HETE + 2 H+ + O2 -> 11,12-dihydroxy-(5E,7E,9E,14Z)-eicosatetraenoate + H2O | cytosol | 1.13.11.31 | ALOX12 | -
MAR01074 | 12(S)-HETE + H+ + NADH <-> 12-hetre + NAD+ | cytosol | 1.3.1.- | PTGR1 or HSD17B12 or TECRL | -
MAR01075 | 12(S)-HETE + 2 H+ + O2 -> H2O + leukotriene B4 | cytosol | 1.13.11.34 | ALOX5 | 9837935, 2377602, 10224163 Closed in the default model.
MAR01041 | 12(S)-HPETE <-> hepoxilin B3 | cytosol | 5.4.4.- | - | -
MAR01042 | H2O + hepoxilin B3 <-> trioxilin B3 | cytosol | - | - | -
MAR01043 | 12(S)-HPETE <-> hepoxilin A3 | cytosol | 1.11.1.9 | GPX7 or PRDX6 or GPX8 or GPX4 or GPX2 or GPX6 or GPX3 or GPX5 or GPX1 | 9837935, 3942774, 2377602, 10224163
MAR01050 | GSH + hepoxilin A3 <-> hepoxilin A3-c | cytosol | 2.5.1.18 | MGST1 or GSTO2 or GSTP1 or MGST2 or GSTT2 or GSTZ1 or GSTT2B or GSTM1 or GSTM5 or GSTM3 or MGST3 or PTGES or GSTO1 or HPGDS or GSTM4 or GSTA4 or GSTA3 or GSTA5 or GSTK1 or GSTM2 or GSTA1 or GSTA2 | 9755286
MAR01055 | H2O + hepoxilin A3 <-> trioxilin A3 | cytosol | 3.3.2.9, 3.3.2.10 | EPHX2 or EPHX1 | 3942774
MAR01059 | H+ + hepoxilin A3 + NADPH + O2 -> 20-OH-hepoxilin A3 + H2O + NADP+ | cytosol | 1.14.13.30 | CYP4F11 or CYP4F22 or CYP4F2 or CYP4F8 or CYP4F3 | 9837935, 2377602, 10224163
MAR01030 | arachidonate + O2 -> 12(S)-HPETE | extracellular | 1.13.11.31 | ALOX12 | - Closed in the default model.
MAR01045 | 12(S)-HPETE <-> hepoxilin A3 | extracellular | 1.11.1.9 | GPX7 or PRDX6 or GPX8 or GPX4 or GPX2 or GPX6 or GPX3 or GPX5 or GPX1 | 9837935, 3942774, 2377602, 10224163
MAR01033 | arachidonate + O2 -> 12(S)-HPETE | endoplasmic reticulum | 1.13.11.31 | ALOX12 | -
MAR01039 | 12(S)-HPETE + 2 GSH -> 12(S)-HETE + GSSG + H2O | endoplasmic reticulum | 1.13.11.31 | ALOX12 | -
MAR01072 | 12(S)-HETE + H+ + NADPH + O2 -> 12,20-diHETE + H2O + NADP+ | endoplasmic reticulum | 1.14.13.30 | CYP4F11 or CYP4F22 or CYP4F2 or CYP4F8 or CYP4F3 | 3040745
MAR01077 | 12(S)-HETE + 2 H+ + O2 -> H2O + leukotriene B4 | endoplasmic reticulum | 1.13.11.34 | ALOX5 | 9837935, 2377602, 10224163 Closed in the default model.
MAR01049 | 12(S)-HPETE <-> hepoxilin A3 | endoplasmic reticulum | 1.11.1.9 | GPX7 or PRDX6 or GPX8 or GPX4 or GPX2 or GPX6 or GPX3 or GPX5 or GPX1 | 9837935, 3942774, 2377602, 10224163
MAR01057 | H2O + hepoxilin A3 <-> trioxilin A3 | endoplasmic reticulum | 3.3.2.9, 3.3.2.10 | EPHX2 or EPHX1 | 3942774
MAR01061 | H+ + hepoxilin A3 + NADPH + O2 -> 20-OH-hepoxilin A3 + H2O + NADP+ | endoplasmic reticulum | 1.14.13.30 | CYP4F11 or CYP4F22 or CYP4F2 or CYP4F8 or CYP4F3 | 9837935, 2377602, 10224163
MAR01062 | arachidonate + O2 -> 8(S)-HPETE | cytosol | 1.13.11.31 | ALOX12 | -
MAR01063 | 8(S)-HPETE + 2 GSH -> 8(S)-HETE + GSSG + H2O | cytosol | 1.13.11.31 | ALOX12 | -
MAR01064 | arachidonate + O2 -> (11R)-HPETE | cytosol | 1.13.11.31 | ALOX12 | -
MAR03015 | arachidonyl-CoA + H2O -> arachidonate + CoA + H+ | peroxisome | 3.1.2.2, 3.1.2.22 | ACOT7 or ACOT2 or PPT1 or BAAT or ACOT4 or ACOT1 or ACOT6 or PPT2 or EGFL8 | 10092594, 6151837 Closed in the default model.
MAR00987 | arachidonate + O2 -> 15(S)-HPETE | peroxisome | 1.13.11.33 | ALOX15 or ALOX15B | -
MAR01018 | 15(S)-HPETE + O2 -> 5,6-epoxytetraene + H2O2 | peroxisome | 1.13.11.34 | ALOX5 | 9870464, 11323741
MAR01023 | 5,6-epoxytetraene + H2O <-> lipoxin B4 | peroxisome | 3.3.2.9, 3.3.2.10 | EPHX2 or EPHX1 | 11323741, 9870464
MAR01028 | 5,6-epoxytetraene + H2O <-> lipoxin A4 | peroxisome | 3.3.2.9, 3.3.2.10 | EPHX2 or EPHX1 | 9870464, 11323741
MAR00996 | arachidonate + H+ + NADPH + O2 -> 15(R)-HETE + H2O + NADP+ | peroxisome | 1.14.99.1 | PTGS2 or PTGS1 | -
MAR00999 | 15(R)-HETE + O2 -> (5S,6S)-epoxy-(15R)-hydroxy-ETE + H2O | peroxisome | 1.13.11.34 | ALOX5 | 11323741, 11323741, 9870464
MAR01003 | (5S,6S)-epoxy-(15R)-hydroxy-ETE + H2O <-> 15-epi-lipoxin A4 | peroxisome | 3.3.2.9, 3.3.2.10 | EPHX2 or EPHX1 | 11323741, 9870464, 11323741
MAR01007 | (5S,6S)-epoxy-(15R)-hydroxy-ETE + H2O <-> 15-epi-lipoxin B4 | peroxisome | 3.3.2.9, 3.3.2.10 | EPHX2 or EPHX1 | 11323741, 11323741, 9870464
MAR01034 | arachidonate + O2 -> 12(S)-HPETE | peroxisome | 1.13.11.31 | ALOX12 | -
MAR01048 | 12(S)-HPETE <-> hepoxilin A3 | peroxisome | 1.11.1.9 | GPX7 or PRDX6 or GPX8 or GPX4 or GPX2 or GPX6 or GPX3 or GPX5 or GPX1 | 9837935, 3942774, 2377602, 10224163
MAR01054 | GSH + hepoxilin A3 <-> hepoxilin A3-c | peroxisome | 2.5.1.18 | MGST1 or GSTO2 or GSTP1 or MGST2 or GSTT2 or GSTZ1 or GSTT2B or GSTM1 or GSTM5 or GSTM3 or MGST3 or PTGES or GSTO1 or HPGDS or GSTM4 or GSTA4 or GSTA3 or GSTA5 or GSTK1 or GSTM2 or GSTA1 or GSTA2 | 9755286
MAR01058 | H2O + hepoxilin A3 <-> trioxilin A3 | peroxisome | 3.3.2.9, 3.3.2.10 | EPHX2 or EPHX1 | 3942774